Reactions with no subsystem in Porphyromonas asaccharolytica (metagenomic species pangenome msp_1570) (part 1 of 2)
Subsystem of Gut microbiome atlas model msp_1570, a genome-scale metabolic model of Porphyromonas asaccharolytica (metagenomic species pangenome msp_1570). It holds 293 reactions.

- H2O + Adenosine 3-5-bisphosphate → Phosphate + AMP + H+ in the cytosol. Adenosine 3',5'-bisphosphate 3'(2')-phosphohydrolase (EC 3.1.3.7), no gene assigned.
- NH3 + S-Inosyl-L-homocysteine → H2O + S-Adenosyl-homocysteine + H+ in the cytosol. S-Adenosyl-L-homocysteine aminohydrolase (EC 3.5.4.28), no gene assigned.
- S-Adenosyl-L-methionine + Cobalt-precorrin 2 ⇌ S-Adenosyl-homocysteine + H+ + Cobalt-precorrin 3 in the cytosol. S-adenosyl-L-methionine:cobalt-factor-II C20-methyltransferase (EC 2.1.1.151), no gene assigned.
- 2 S-Adenosyl-L-methionine + UroporphyrinogenIII ⇌ 2 S-Adenosyl-homocysteine + 4 H+ + Sirohydrochlorin in the cytosol. uroporphyrinogen methyltransferase (EC 2.1.1.107), no gene assigned.
- Fe2+ + Sirohydrochlorin ⇌ 2 H+ + Siroheme in the cytosol. sirohydrochlorin ferrochelatase, no gene assigned.
- 54.613 H2O + 59.98 ATP + 0.001787 NAD + 4.5e-05 NADH + 0.000335 NADPH + 0.000112 NADP + 0.000168 CoA + 0.01128 NH3 + 0.000223 FAD + 0.000223 Pyridoxal phosphate + 0.000223 S-Adenosyl-L-methionine + 0.000279 Acetyl-CoA + 0.2557 L-Glutamate + 0.000223 Heme + 0.003008 Mn2+ + 0.5953 Glycine + 0.003008 Zn2+ + 0.4991 L-Alanine + 0.2091 GTP + 0.3334 L-Lysine + 0.2342 L-Aspartate + 0.000223 GSH + 0.00376 Sulfate + 0.2874 L-Arginine + 0.1298 CTP + 0.2557 L-Glutamine + 0.2097 L-Serine + 0.000223 TPP + 0.003008 Cu2+ + 0.1493 L-Methionine + 0.1401 UTP + 0.004512 Ca2+ + 0.05523 L-Tryptophan + 0.18 L-Phenylalanine + 0.134 L-Tyrosine + 3.1e-05 Malonyl-CoA + 9.8e-05 Succinyl-CoA + 0.08899 L-Cysteine + 0.000223 Tetrahydrofolate + 0.004512 Cl- + 0.4378 L-Leucine + 0.02481 dATP + 0.03327 Putrescine + 0.0921 L-Histidine + 0.000223 5-10-Methylenetetrahydrofolate + 0.2148 L-Proline + 0.2342 L-Asparagine + 0.003008 Co2+ + 0.4119 L-Valine + 0.2465 L-Threonine + 0.000223 10-Formyltetrahydrofolate + 0.000223 Chorismate + 0.000223 Riboflavin + 0.02561 dGTP + 0.007519 Mg + 0.006744 Spermidine + 0.2823 L-Isoleucine + 0.000223 5-Methyltetrahydrofolate + 0.02561 dCTP + 0.02481 TTP + 0.000223 Siroheme + 5.5e-05 Bactoprenyl diphosphate + 0.006767 Fe2+ + 0.006767 fe3 + 0.001345 two linked disacharide tripeptide murein units (uncrosslinked, middle of chain) + 0.000605 two disacharide linked murein units, tripeptide crosslinked tetrapeptide (A2pm->D-ala) (middle of chain) + 0.005381 two linked disacharide tetrapeptide murein units (uncrosslinked, middle of chain) + 0.005448 two disacharide linked murein units, tetrapeptide corsslinked tetrapeptide (A2pm->D-ala) (middle of chain) + 0.000673 three disacharide linked murein units (tetrapeptide crosslinked tetrapeptide (A2pm->D-ala) & tetrapeptide corsslinked tetrapeptide (A2pm->D-ala)) (middle of chain) → 59.81 ADP + 58.8062 Phosphate + 0.7498 PPi + 59.81 H+ + Biomass in the cytosol. Biomass_Bacteria, no gene assigned.
- CoA + 2-Amino-acetoacetate → Acetyl-CoA + Glycine in the cytosol. Acetyl-CoA:glycine C-acetyltransferase (EC 2.3.1.29), no gene assigned.
- CoA + 2-Oxoglutarate + H+ + dTDP-4-acetamido-4,6-dideoxy-D-glucose ⇌ Acetyl-CoA + L-Glutamate + dTDP-4-oxo-6-deoxy-D-glucose in the cytosol. dTDP-4-acetamido-4,6-dideoxy-D-glucose:2-oxoglutarate (EC 2.6.1.33), no gene assigned.
- Acetate + Acyl-CoA ⇌ Acetyl-CoA + Alkanate in the cytosol. Acyl-CoA:acetate CoA-transferase (EC 2.8.3.8), no gene assigned.
- Acetyl-CoA + 2-Deoxystreptamine antibiotic → CoA + N3'-Acetyl-2-deoxystreptamine antibiotic in the cytosol. Acetyl-CoA:2-deoxystreptamine-antibiotic N3'-acetyltransferase (EC 2.3.1.81), no gene assigned.
- Acetyl-CoA + Hexanoate ⇌ Acetate + Hexanoyl-CoA in the cytosol. Acetyl-CoA:hexanoate-CoA transferase (EC 2.8.3.8), no gene assigned.
- Acetyl-CoA + Spermidine → CoA + H+ + N8-Acetylspermidine in the cytosol. Spermidine acetyltransferase (N8) (EC 2.3.1.57), no gene assigned.
- 2 Acetyl-CoA + Spermine → 2 CoA + 2 H+ + N1,N12-Diacetylspermine in the cytosol. Spermidine acetyltransferase (spermine) (EC 2.3.1.57), no gene assigned.
- ATP + L-Glutamate + 10-Formyltetrahydrofolate → ADP + Phosphate + H+ + 10-Formyl-THF-L-glutamate in the cytosol. 10-Formyltetrahydrofolate:L-glutamate ligase (ADP-forming) (EC 6.3.2.12, 6.3.2.17), no gene assigned.
- ATP + L-Glutamate + 10-Formyl-THF-L-glutamate → ADP + Phosphate + H+ + 10-Formyl-THF-polyglutamate in the cytosol. 10-Formyltetrahydrofolyl L-glutamate:L-glutamate gamma-ligase (EC 6.3.2.17), no gene assigned.
- 2 L-Glutamate + Oxidizedferredoxin ⇌ 2-Oxoglutarate + L-Glutamine + 2 H+ + Reducedferredoxin in the cytosol. L-Glutamate:ferredoxin oxidoreductase (transaminating) (EC 1.4.7.1), no gene assigned.
- CO2 + H+ + Succinyl-CoA + Reducedferredoxin ⇌ CoA + 2-Oxoglutarate + Oxidizedferredoxin in the cytosol. 2-oxoglutarate synthase (rev) (EC 1.2.7.3), no gene assigned.
- NADH + 2-Oxoglutarate + H+ → NAD + 2-Hydroxyglutarate in the cytosol. rxn11732 (EC 1.1.1.95), no gene assigned.
- 2 Oxidizedferredoxin + H2 → 2 H+ + 2 Reducedferredoxin in the cytosol. Reduced ferredoxin:H+ oxidoreductase (EC 1.12.7.2), no gene assigned.
- CoA + 2-Oxobutyrate + Oxidizedferredoxin ⇌ CO2 + H+ + Propionyl-CoA + Reducedferredoxin in the cytosol. 2-oxobutanoate:ferredoxin 2-oxidoreductase (CoA-propionylating) (EC 1.2.7.1, 1.2.7.2), no gene assigned.
- CoA + Pyruvate + Oxidizedferredoxin → CO2 + Acetyl-CoA + H+ + Reducedferredoxin in the cytosol. rxn05938 (EC 1.2.7.1), no gene assigned.
- Glycine + Succinyl-CoA ⇌ CoA + 2-Amino-3-oxoadipate in the cytosol. Succinyl-CoA:glycine C-succinyl-transferase(decarboxylating) (EC 2.3.1.37), no gene assigned.
- H+ + 2-Amino-3-oxoadipate → CO2 + 5-Aminolevulinate in the cytosol. Succinyl-CoA:glycine C-succinyl-transferase(decarboxylating) (EC 2.3.1.37), no gene assigned.
- Glycine + H+ + Lipoamide ⇌ CO2 + S-aminomethyldihydrolipoamide in the cytosol. glycine-cleavage complex (lipoamide), mitochondrial (EC 1.4.4.2), no gene assigned.
- Tetrahydrofolate + S-aminomethyldihydrolipoamide ⇌ NH3 + 5-10-Methylenetetrahydrofolate + Dihydrolipoamide in the cytosol. glycine-cleavage system (lipoamide) irreversible, mitochondrial (EC 2.1.2.10), no gene assigned.
- 5-10-Methylenetetrahydrofolate + FADH2 ⇌ FAD + 5-Methyltetrahydrofolate in the cytosol. 5-Methyltetrahyfrofolate:(acceptor) oxidoreductase (EC 1.5.1.20, 1.7.99.5), no gene assigned.
- 5-10-Methylenetetrahydrofolate + dUMP + FMNH2 ⇌ FMN + Tetrahydrofolate + dTMP in the cytosol. TMDSf (EC 2.1.1.45), no gene assigned.
- CoA + Pyruvate + FMN + H+ → CO2 + Acetyl-CoA + FMNH2 in the cytosol. PDH2 (EC 1.2.7.1), no gene assigned.
- NAD + Dihydrolipoamide ⇌ NADH + H+ + Lipoamide in the cytosol. Dihydrolipoamide:NAD+ oxidoreductase (EC 1.8.1.4), no gene assigned.
- Glycine + H+ + L-Cysteine + D-Xylulose5-phosphate + O-Acetyl-L-homoserine → 3 H2O + CO2 + NH3 + Pyruvate + Acetate + GABA + 4-Methyl-5--2-phosphoethyl-thiazole in the cytosol. thiazole phosphate synthesis (xylulose 5-phosphate), yeast-specific, no gene assigned.
- Pyruvate + L-2,4-Diaminobutyrate ⇌ L-Alanine + L-Aspartate4-semialdehyde in the cytosol. L-2,4-Diaminobutanoate:pyruvate aminotransferase (EC 2.6.1.46), no gene assigned.
- H2O + N-Acetylmuramoyl-Ala ⇌ L-Alanine + N-Acetyl-D-muramoate in the cytosol. N-Acetylmuramoyl-Ala amidohydrolase (EC 3.5.1.28), no gene assigned.
- H2O + N-Acetylmuramoyl-Ala ⇌ L-Alanine + N-Acetylmuramate in the cytosol. N-Acetylmuramoyl-Ala amidohydrolase (EC 3.5.1.28), no gene assigned.
- Pyruvate + TTP ⇌ Phosphoenolpyruvate + dTDP in the cytosol. rxn90005 (EC 2.7.1.40), no gene assigned.
- UDP + Phosphoenolpyruvate → Pyruvate + UTP in the cytosol. UTP:pyruvate O2-phosphotransferase (EC 2.7.1.40), no gene assigned.
- UTP + D-fructose-6-phosphate → UDP + D-fructose-1,6-bisphosphate in the cytosol. UTP:D-fructose-6-phosphate 1-phosphotransferase (EC 2.7.1.11), no gene assigned.
- UTP + Sedoheptulose7-phosphate → UDP + Sedoheptulose 1,7-bisphosphate in the cytosol. UTP:Sedoheptulose 7-phosphate 1-phosphotransferase (EC 2.7.1.11), no gene assigned.
- D-glucose-6-phosphate ⇌ D-fructose-6-phosphate in the cytosol. D-Glucose-6-phosphate ketol-isomerase (EC 5.3.1.9), no gene assigned.
- PPi + D-fructose-6-phosphate → Phosphate + H+ + D-fructose-1,6-bisphosphate in the cytosol. Pyrophosphate:D-fructose-6-phosphate 1-phosphotransferase (EC 2.7.1.90), no gene assigned.
- CTP + D-fructose-6-phosphate → CDP + D-fructose-1,6-bisphosphate in the cytosol. CTP:D-fructose-6-phosphate 1-phosphotransferase (EC 2.7.1.11), no gene assigned.
- ITP + D-fructose-6-phosphate → IDP + D-fructose-1,6-bisphosphate in the cytosol. ITP:D-fructose-6-phosphate 1-phosphotransferase (EC 2.7.1.11), no gene assigned.
- AMP + ITP ⇌ ADP + IDP in the cytosol. adentylate kinase (ITP) (EC 2.7.4.3), no gene assigned.
- D-mannose-6-phosphate ⇌ D-fructose-6-phosphate in the cytosol. D-Mannose-6-phosphate ketol-isomerase (EC 5.3.1.8), no gene assigned.
- H2O + Glycerone-phosphate → Phosphate + H+ + Glycerone in the cytosol. Glycerone phosphate phosphohydrolase (alkaline optimum) (EC 3.1.3.1), no gene assigned.
- 2 S + Dethiobiotin → BIOT + H2S in the cytosol. Dethiobiotin:sulfur sulfurtransferase (EC 2.8.1.6), no gene assigned.
- ATP + H+ + BIOT + Apo-[acetyl-CoA carboxylase] → PPi + AMP + Holo-[acetyl-CoA carboxylase] in the cytosol. Biotin:apo-[acetyl-CoA:carbondioxide ligase (ADP-forming)] ligase (EC 6.3.4.15), no gene assigned.
- 2 S-Adenosyl-L-methionine + 2 H2S + Protein N6-(octanoyl)lysine → 2 L-Methionine + 2 5'-Deoxyadenosine + Protein N6-(lipoyl)lysine in the cytosol. protein N6-(octanoyl)lysine:sulfur sulfurtransferase (EC 2.8.1.8), no gene assigned.
- S-Adenosyl-L-methionine + Dihydroflavodoxin + [Formate C-acetyltransferase]-glycine ⇌ L-Methionine + 5'-Deoxyadenosine + Flavodoxin semiquinone + [Formate C-acetyltransferase]-glycin-2-yl radical in the cytosol. Formate acetyltransferase-glycine (EC 1.97.1.4), no gene assigned.
- H2O + L-Methionine + trdox ⇌ trdrd + L-Methionine (S)-S-oxide in the cytosol. L-methionine:thioredoxin-disulfide S-oxidoreductase (EC 1.8.4.11, 1.8.4.13), no gene assigned.
- H2S2O3 + O-Acetyl-L-serine + trdrd → Acetate + Sulfite + L-Cysteine + trdox in the cytosol. cysteine synthase (Thiosulfate) (EC 4.2.99.8, 2.5.1.47, 2.5.1.49), no gene assigned.
- CTP + L-Cysteine + 4-phosphopantothenate → Phosphate + H+ + CDP + (R)-4'-Phosphopantothenoyl-L-cysteine in the cytosol. phosphopantothenate-cysteine ligase (EC 6.3.2.5), no gene assigned.
- H2O + trdox + Peptide-L-methionine ⇌ trdrd + Peptide-L-methionine (S)-S-oxide in the cytosol. peptide-L-methionine:thioredoxin-disulfide S-oxidoreductase (EC 1.8.4.11), no gene assigned.
- trdrd + Ribonucleoside diphosphate → H2O + 2'-Deoxyribonucleoside diphosphate + trdox in the cytosol. 2'-Deoxyribonucleoside diphosphate:oxidized-thioredoxin (EC 1.17.4.1), no gene assigned.
- H2O + trdox + Peptide-L-methionine ⇌ trdrd + Peptide-L-methionine (R)-S-oxide in the cytosol. peptide-methionine:thioredoxin-disulfide S-oxidoreductase (EC 1.8.4.12), no gene assigned.
- Ribonucleoside triphosphate + trdrd → H2O + 2'-Deoxyribonucleoside triphosphate + trdox in the cytosol. 2'-Deoxyribonucleoside triphosphate:oxydized-thioredoxin (EC 1.17.4.2), no gene assigned.
- H2O + S-Ribosylhomocysteine → D-Ribose + Homocysteine in the cytosol. S-(5-deoxy-D-ribos-5-yl)-L-homocysteine homocysteine-lyase (EC 4.4.1.21), no gene assigned.
- H2O + Lactose-6-phosphate → Phosphate + H+ + LACT in the cytosol. Lactose 6-phosphate galactohydrolase (EC 3.2.1.23), no gene assigned.
- H2O + LACT → D-Glucose + Galactose in the cytosol. Lactose galactohydrolase (EC 3.2.1.108, 3.2.1.23), no gene assigned.
- Maltose + Maltohexaose ⇌ D-Glucose + Maltoheptaose in the cytosol. Amylomaltase (maltohexaose) (EC 2.4.1.25), no gene assigned.
- ATP + D-Glucose → ADP + beta-D-Glucose 6-phosphate in the cytosol. Glucokinase (EC 2.7.1.2), no gene assigned.
- H2O + alpha-Methyl-D-glucoside ⇌ D-Glucose + Methanol in the cytosol. beta-glucosidase (methyl-alpha-D-glucoside) (EC 3.2.1.21), no gene assigned.
- H2O + beta-Methylglucoside ⇌ D-Glucose + Methanol in the cytosol. beta-glucosidase (EC 3.2.1.21), no gene assigned.
- H2O + Protein glutamate methyl ester ⇌ H+ + Methanol + Protein glutamate in the cytosol. Protein-L-glutamate-O4-methyl-ester acylhydrolase (EC 3.1.1.61), no gene assigned.
- H2O + Brachiose → 2 D-Glucose in the cytosol. Isomaltose 6-alpha-D-glucanohydrolase (EC 3.2.1.10), no gene assigned.
- H2O + N-Acetyl-O-acetylneuraminate → Acetate + H+ + Neu5Ac in the cytosol. N-Acyl-O-acetylneuraminate O-acetylesterase (EC 3.1.1.53), no gene assigned.
- CTP + Sedoheptulose7-phosphate → CDP + Sedoheptulose 1,7-bisphosphate in the cytosol. CTP:Sedoheptulose 7-phosphate 1-phosphotransferase (EC 2.7.1.11), no gene assigned.
- ITP + Sedoheptulose7-phosphate → IDP + Sedoheptulose 1,7-bisphosphate in the cytosol. ITP:Sedoheptulose 7-phosphate 1-phosphotransferase (EC 2.7.1.11), no gene assigned.
- Phosphate + H+ + Nebularine ⇌ Purine + Ribose 1-phosphate in the cytosol. Purine nucleoside:orthophosphate ribosyltransferase (EC 2.4.2.1), no gene assigned.
- NADPH + H+ + 5-Dehydroshikimate → NADP + Shikimate in the cytosol. Shikimate:NADP+ 5-oxidoreductase (EC 1.1.1.25), no gene assigned.
- H2O + NG,NG-Dimethyl-L-arginine → Citrulline + (CH3)2NH in the cytosol. NG,NG-Dimethyl-L-arginine dimethylamidohydrolase (EC 3.5.3.18), no gene assigned.
- H2O + D-O-Phosphoserine → Phosphate + H+ + D-Serine in the cytosol. D-O-Phosphoserine phosphohydrolase (EC 3.1.3.3), no gene assigned.
- dTDPglucose ⇌ dTDP-galactose in the cytosol. dTDPglucose 4-epimerase (EC 5.1.3.2), no gene assigned.
- H2O + 3'-Ribonucleotide → Phosphate + H+ + Ribonucleoside in the cytosol. 3'-Ribonucleotide phosphohydrolase (EC 3.1.3.6), no gene assigned.
- H2O + 2',3'-Cyclic nucleotide → Nucleoside 3'-phosphate in the cytosol. Nucleoside-2',3'-cyclic-phosphate 3'-nucleotidohydrolase (EC 3.1.4.16), no gene assigned.
- H2O + Galactosylglycerol → Glycerol + Galactose in the cytosol. Galactosylglycerol galactohydrolase (EC 3.2.1.23), no gene assigned.
- H2O + Digalactosylceramide → Galactose + Cerebroside in the cytosol. Digalactosylceramide galactohydrolase (EC 3.2.1.22), no gene assigned.
- H+ + L-Glutaminyl-peptide → NH3 + 5-Oxoprolyl-peptide in the cytosol. L-Glutaminyl-peptide gamma-gluramyltransferase (cyclizing) (EC 2.3.2.5), no gene assigned.
- Succinylbenzoyl-CoA → CoA + 1-4-Dihydroxy-2-naphthoate in the cytosol. O-Succinylbenzoyl-CoA 1,4-dihydroxy-2-naphthoate-lyase (EC 4.1.3.36), no gene assigned.
- H2O + Globoside → N-Acetyl-D-chondrosamine + Trihexosylceramide in the cytosol. Trihexosylceramide N-acetylhexosaminohydrolase (EC 3.2.1.52), no gene assigned.
- 3-Phospho-D-erythronate ⇌ H2O + Phosphoenol-4-deoxy-3-tetrulosonate in the cytosol. 3-Phospho-D-erythronate hydro-lyase (EC 4.2.1.11), no gene assigned.
- NADH + H+ + Adrenosterone → NAD + 4-Androsten-11beta-ol-3,17-dione in the cytosol. 11beta-Hydroxyandrost-4-ene-3,17-dione:NADP+ 11-oxidoreductase (EC 1.1.1.146), no gene assigned.
- H2O + ATP + Selenomethionine ⇌ Phosphate + PPi + Se-Adenosylselenomethionine in the cytosol. ATP:L-methione S-adenosyltransferase (EC 2.5.1.6), no gene assigned.
- NADPH + H+ + GDP-4-oxo-L-rhamnose → NADP + GDP-L-rhamnose in the cytosol. dTDP-6-deoxy-L-mannose:NADP+ 4-oxidoreductase (EC 1.1.1.133), no gene assigned.
- NAD + 5beta-Cholestane-3alpha,7alpha,26-triol ⇌ NADH + H+ + 3alpha,7alpha-Dihydroxy-5beta-cholestan-26-al in the cytosol. rxn03282 (EC 1.1.1.1), no gene assigned.
- H2O + NAD + 3alpha,7alpha-Dihydroxy-5beta-cholestan-26-al → NADH + 2 H+ + 3alpha,7alpha-Dihydroxy-5beta-cholestanate in the cytosol. 3alpha,7alpha-Dihydroxy-5beta-cholestan-26-al:NAD+ oxidoreductase (EC 1.2.1.3), no gene assigned.
- NADH + H+ + 5beta-Pregnane-3alpha,21-diol-11,20-dione → NAD + Tetrahydrocorticosterone in the cytosol. Tetrahydrocorticosterone:NADP+ 11-oxidoreductase (EC 1.1.1.146), no gene assigned.
- H2O + GA1 → Galactose + GA2 in the cytosol. Gal-beta1->3GalNAc-beta1->4Gal-beta1->4Glc-beta1->1'Cer (EC 3.2.1.23), no gene assigned.
- H2O + GA2 → N-Acetyl-D-chondrosamine + LacCer in the cytosol. beta-D-Galactosyl-1,4-beta-D-glucosylceramide (EC 3.2.1.52), no gene assigned.
- trans-3-Chloro-2-propene-1-ol → 2 H+ + 3-Chloroallyl aldehyde in the cytosol. rxn03548 (EC 1.1.1.1), no gene assigned.
- cis-3-Chloro-2-propene-1-ol → 2 H+ + 3-Chloroallyl aldehyde in the cytosol. rxn03549 (EC 1.1.1.1), no gene assigned.
- H2O + 2-Hydroxy-5-methyl-cis,cis-muconic semialdehyde → Formate + H+ + 2-Oxohex-trans-4-enoate in the cytosol. 2-Hydroxy-5-methyl-cis,cis-muconic semialdehyde formylhydrolase (EC 3.7.1.9), no gene assigned.
- Undecaprenylphosphate + UDP-N-acetylmuramoyl-L-alanyl-D-glutamyl-L-lysyl-D-alanyl-D-alanine ⇌ UMP + N-acetylmuramoyl-L-alanyl-D-glutamyl-L-lysyl-D-alanyl-D-alanine-diphosphoundecaprenol in the cytosol. UDPMurAc(oyl-L-Ala-D-gamma-Glu-L-Lys-D-Ala-D-Ala):undecaprenyl- (EC 2.7.8.13), no gene assigned.
- UDP-N-acetylglucosamine + N-acetylmuramoyl-L-alanyl-D-glutamyl-L-lysyl-D-alanyl-D-alanine-diphosphoundecaprenol ⇌ UDP + Undecaprenyl-diphospho-N-acetylmuramoyl-(N-acetylglucosamine)-L-alanyl-D-glutamyl-L-lysyl-D-alanyl-D-alanine in the cytosol. UDP-N-acetylglucosamine-N-acetylmuramyl-(pentapeptide)pyrophosphoryl-undecaprenol N-acetylglucosamine transferase (EC 2.4.1.227), no gene assigned.
- TPP + D-Xylulose5-phosphate ⇌ Glyceraldehyde3-phosphate + 2-(1,2-Dihydroxyethyl)-TPP in the cytosol. D-xylulose-5-phosphate:thiamin diphosphate (EC 2.2.1.1, 2.2.1.3), no gene assigned.
- TPP + Sedoheptulose7-phosphate ⇌ ribose-5-phosphate + 2-(1,2-Dihydroxyethyl)-TPP in the cytosol. D-Sedoheptulose-7-phosphate:thiamin diphosphate (EC 2.2.1.1), no gene assigned.
- NADPH + H+ + GDP-4-keto-6-L-deoxygalactose → NADP + GDP-L-fucose in the cytosol. rxn04866 (EC 1.1.1.271), no gene assigned.
- Isopentenyldiphosphate + all trans Decaprenyl diphosphate → PPi + Bactoprenyl diphosphate in the cytosol. di-trans,poly-cis-decaprenyl-diphosphate:isopentenyl-diphosphate (EC 2.5.1.31), no gene assigned.
- Undecaprenyl-diphospho-N-acetylmuramoyl--N-acetylglucosamine-L-ala-D-glu-meso-2-6-diaminopimeloyl-D-ala-D-ala + two linked disacharide pentapeptide murein units (uncrosslinked, middle of chain) ⇌ Bactoprenyl diphosphate + three linked disacharide pentapeptide murein units (uncrosslinked, middle of chain) in the cytosol. murein polymerizing transglycosylase 2 (three linked units), no gene assigned.
- three linked disacharide pentapeptide murein units (uncrosslinked, middle of chain) ⇌ 2 D-Alanine + three disacharide linked murein units (pentapeptide crosslinked tetrapeptide (A2pm->D-ala) tetrapeptide corsslinked tetrapeptide (A2pm->D-ala)) (middle of chain) in the cytosol. murein crosslinking transpeptidase 1A:(A2pm->D-ala) (periplasm), no gene assigned.
- H2O + two disacharide linked murein units, pentapeptide crosslinked tetrapeptide (A2pm->D-ala) (middle of chain) ⇌ D-Alanine + two disacharide linked murein units, tetrapeptide corsslinked tetrapeptide (A2pm->D-ala) (middle of chain) in the cytosol. murein D,D-carboxypeptidase (murein5px4p) (periplasm) (EC 3.4.16.4), no gene assigned.
- H2O + three disacharide linked murein units (pentapeptide crosslinked tetrapeptide (A2pm->D-ala) tetrapeptide corsslinked tetrapeptide (A2pm->D-ala)) (middle of chain) ⇌ D-Alanine + three disacharide linked murein units (tetrapeptide crosslinked tetrapeptide (A2pm->D-ala) & tetrapeptide corsslinked tetrapeptide (A2pm->D-ala)) (middle of chain) in the cytosol. murein D,D-carboxypeptidase (murein5px4px4p) (periplasm) (EC 3.4.16.4), no gene assigned.
- H2O + two linked disacharide pentapeptide murein units (uncrosslinked, middle of chain) ⇌ D-Alanine + two linked disacharide pentapeptide and tetrapeptide murein units (uncrosslinked, middle of chain) in the cytosol. murein D,D-carboxypeptidase (murein5p5p) (periplasm) (EC 3.4.16.4), no gene assigned.
- H2O + two linked disacharide pentapeptide and tetrapeptide murein units (uncrosslinked, middle of chain) ⇌ D-Alanine + two linked disacharide tetrapeptide murein units (uncrosslinked, middle of chain) in the cytosol. murein D,D-carboxypeptidase (murein5p4p) (periplasm) (EC 3.4.16.4), no gene assigned.
- H2O + two linked disacharide pentapeptide and tripeptide murein units (uncrosslinked, middle of chain) ⇌ D-Alanine + two linked disacharide tetrapeptide and tripeptide murein units (uncrosslinked, middle of chain) in the cytosol. murein D,D-carboxypeptidase (murein5p3p) (periplasm) (EC 3.4.16.4), no gene assigned.
- H2O + two linked disacharide tetrapeptide and tripeptide murein units (uncrosslinked, middle of chain) ⇌ D-Alanine + two linked disacharide tripeptide murein units (uncrosslinked, middle of chain) in the cytosol. murein L,D-carboxypeptidase (murein4p3p) (periplasm) (EC 3.4.17.13), no gene assigned.
- H2O + two disacharide linked murein units, pentapeptide crosslinked tetrapeptide (A2pm->D-ala) (middle of chain) ⇌ two linked disacharide pentapeptide and tetrapeptide murein units (uncrosslinked, middle of chain) in the cytosol. murein D,D-endopeptidase (murein5px4p) (periplasm), no gene assigned.
- H2O + 5'-Ribonucleotide → Phosphate + H+ + Ribonucleoside in the cytosol. 5'-ribonucleotide phosphohydrolase (EC 3.1.3.5), no gene assigned.
- ATP + CoA + H+ + fa1 → PPi + AMP + fa1coa in the cytosol. FACOAL140(ISO) (EC 6.2.1.3), no gene assigned.
- fa1coa + 1-isotetradecanoyl-sn-glycerol 3-phosphate → CoA + 1,2-diisotetradecanoyl-sn-glycerol 3-phosphate in the cytosol. isotetradecanoyl-1-acylglycerol-3-phosphate O-acyltransferase (EC 2.3.1.51), no gene assigned.
- CTP + 1,2-diisotetradecanoyl-sn-glycerol 3-phosphate ⇌ PPi + CDP-1,2-diisotetradecanoylglycerol in the cytosol. isotetradecanoyl-phosphatidate cytidylyltransferase (EC 2.7.7.41), no gene assigned.
- ATP + CoA + H+ + fa4 → PPi + AMP + fa4coa in the cytosol. FACOAL150(anteiso) (EC 6.2.1.3), no gene assigned.
- fa4coa + 1-anteisopentadecanoyl-sn-glycerol 3-phosphate → CoA + 1,2-dianteisopentadecanoyl-sn-glycerol 3-phosphate in the cytosol. anteisopentadecanoyl-1-acylglycerol-3-phosphate O-acyltransferase (EC 2.3.1.51), no gene assigned.
- CTP + 1,2-dianteisopentadecanoyl-sn-glycerol 3-phosphate ⇌ PPi + CDP-1,2-dianteisopentadecanoylglycerol in the cytosol. anteisopentadecanoyl-phosphatidate cytidylyltransferase (EC 2.7.7.41), no gene assigned.
- ATP + CoA + H+ + fa3 → PPi + AMP + fa3coa in the cytosol. FACOAL150(ISO) (EC 6.2.1.3), no gene assigned.
- fa3coa + 1-isopentadecanoyl-sn-glycerol 3-phosphate → CoA + 1,2-diisopentadecanoyl-sn-glycerol 3-phosphate in the cytosol. isopentadecanoyl-1-acylglycerol-3-phosphate O-acyltransferase (EC 2.3.1.51), no gene assigned.
- CTP + 1,2-diisopentadecanoyl-sn-glycerol 3-phosphate ⇌ PPi + CDP-1,2-diisopentadecanoylglycerol in the cytosol. isopentadecanoyl-phosphatidate cytidylyltransferase (EC 2.7.7.41), no gene assigned.
- ATP + CoA + H+ + fa6 → PPi + AMP + fa6coa in the cytosol. FACOAL160(ISO) (EC 6.2.1.3), no gene assigned.
- fa6coa + 1-isohexadecanoyl-sn-glycerol 3-phosphate → CoA + 1,2-diisohexadecanoyl-sn-glycerol 3-phosphate in the cytosol. isohexadecanoyl-1-acylglycerol-3-phosphate O-acyltransferase (EC 2.3.1.51), no gene assigned.
- CTP + 1,2-diisohexadecanoyl-sn-glycerol 3-phosphate ⇌ PPi + CDP-1,2-diisohexadecanoylglycerol in the cytosol. isohexadecanoyl-phosphatidate cytidylyltransferase (EC 2.7.7.41), no gene assigned.
- ATP + CoA + H+ + fa12 → PPi + AMP + fa12coa in the cytosol. FACOAL170(anteiso) (EC 6.2.1.3), no gene assigned.
- fa12coa + 1-anteisoheptadecanoyl-sn-glycerol 3-phosphate → CoA + 1,2-dianteisoheptadecanoyl-sn-glycerol 3-phosphate in the cytosol. anteisoheptadecanoyl-1-acylglycerol-3-phosphate O-acyltransferase (EC 2.3.1.51), no gene assigned.
- CTP + 1,2-dianteisoheptadecanoyl-sn-glycerol 3-phosphate ⇌ PPi + CDP-1,2-dianteisoheptadecanoylglycerol in the cytosol. anteisoheptadecanoyl-phosphatidate cytidylyltransferase (EC 2.7.7.41), no gene assigned.
- ATP + CoA + H+ + fa11 → PPi + AMP + fa11coa in the cytosol. FACOAL170(ISO) (EC 6.2.1.3), no gene assigned.
- fa11coa + 1-isoheptadecanoyl-sn-glycerol 3-phosphate → CoA + 1,2-diisoheptadecanoyl-sn-glycerol 3-phosphate in the cytosol. isoheptadecanoyl-1-acylglycerol-3-phosphate O-acyltransferase (EC 2.3.1.51), no gene assigned.
- CTP + 1,2-diisoheptadecanoyl-sn-glycerol 3-phosphate ⇌ PPi + CDP-1,2-diisoheptadecanoylglycerol in the cytosol. isoheptadecanoyl-phosphatidate cytidylyltransferase (EC 2.7.7.41), no gene assigned.
- H2O2 + 2 Cl- + 2 RH ⇌ 2 H2O + 2 RCl in the cytosol. Chloride:hydrogen-peroxide oxidoreductase (EC 1.11.1.10), no gene assigned.
- H2O2 + Cl- + RH ⇌ 2 H2O + RCl in the cytosol. chloride:hydrogen-peroxide oxidoreductase (EC 1.11.1.10), no gene assigned.
- NADH + H+ + Ketone → NAD + Secondary alcohol in the cytosol. Secondary_alcohol:NAD+ oxidoreductase (EC 1.1.1.1), no gene assigned.
- H2O + Phosphate monoester → Phosphate + Alcohol + H+ in the cytosol. Orthophosphoric-monoester phosphohydrolase (alkaline optimum) (EC 3.1.3.1, 3.1.3.2), no gene assigned.
- H2O + Alcohol + R-S-S-R → 2 RSH + ROOH in the cytosol. thiol-containing-reductant:hydroperoxide oxidoreductase (EC 1.11.1.15), no gene assigned.
- 2 RSH + ROOH ⇌ H2O + ROH + R-S-S-R in the cytosol. thiol-containing-reductant:hydroperoxide oxidoreductase (EC 1.11.1.15), no gene assigned.
- 2 S-Adenosyl-L-methionine + S + Dethiobiotin → 2 L-Methionine + BIOT + 2 5'-Deoxyadenosine in the cytosol. Dethiobiotin:sulfur sulfurtransferase (EC 2.8.1.6), no gene assigned.
- 2 NADH + H+ + L-Histidine → H2O + 2 NAD + L-Histidinal in the cytosol. L-Histidinal:NAD+ oxidoreductase (EC 1.1.1.23), no gene assigned.
- NADH + H+ + trans-2,3-Dehydroacyl-[acyl-carrier protein] → NAD + Acyl-[acyl-carrier protein] in the cytosol. acyl-[acyl-carrier-protein]:NAD+ oxidoreductase (EC 1.3.1.9), no gene assigned.
- NADH + H+ + Q → NAD + QH2 in the cytosol. NADH:ubiquinone oxidoreductase (EC 1.6.5.3), no gene assigned.
- H2O + Protein glutamine → NH3 + Protein glutamate in the cytosol. Protein glutamine amidohydrolase (EC 3.5.1.44), no gene assigned.
- ATP + N-Acyl-D-mannosamine → ADP + N-Acyl-D-mannosamine 6-phosphate in the cytosol. ATP:N-acyl-D-mannosamine 6-phosphotransferase (EC 2.7.1.60), no gene assigned.
- UDP-N-acetylglucosamine + 1-Phosphatidyl-myo-inositol ⇌ UDP + N-Acetyl-D-glucosaminylphosphatidylinositol in the cytosol. UDP-N-acetyl-D-glucosamine:phosphatidylinositol (EC 2.4.1.198), no gene assigned.
- S-Adenosyl-L-methionine + DNA adenine → S-Adenosyl-homocysteine + H+ + DNA 6-methylaminopurine in the cytosol. rxn06285 (EC 2.1.1.72), no gene assigned.
- tRNA uridine → tRNA pseudouridine in the cytosol. tRNA-uridine uracilmutase (EC 5.4.99.12), no gene assigned.
- H2O + alpha-L-Fucoside → Alcohol + L-Fucose in the cytosol. alpha-L-fucoside fucohydrolase (EC 3.2.1.51), no gene assigned.
- NADPH + H+ + 11-Oxosteroid → NADP + 11beta-Hydroxysteroid in the cytosol. 11beta-Hydroxysteroid:NADP+ 11-oxidoreductase (EC 1.1.1.146), no gene assigned.
- (R)-3-Hydroxyacyl-CoA ⇌ H2O + cis-2,3-Dehydroacyl-CoA in the cytosol. (3R)-3-Hydroxyacyl-CoA hydro-lyase (EC 4.2.1.17), no gene assigned.
- H2O + ADP-D-ribosyl-[dinitrogen reductase] ⇌ ADP-D-ribose + [Dinitrogen reductase] in the cytosol. ADP-D-ribosyl-[dinitrogen reductase] ADPribosylhydrolase (EC 3.2.2.24), no gene assigned.